Terpenoid backbone biosynthesis in Lactococcus garvieae DCC43
Subsystem of AGORA2 Lactococcus garvieae DCC43, a genome-scale metabolic model of Lactococcus garvieae DCC43, version 2.01. It holds 8 reactions and 11 genes.
Reactions are grouped by the subsystem they have in other AGORA2 strains.

1. 1-deoxy-D-xylulose 5-phosphate synthase, EC 4.1.3.37
   Glyceraldehyde 3-phosphate + H+ + Pyruvate → CO2 + 1-deoxy-D-xylulose 5-phosphate  (cytoplasm)
   Genes: 1231377.3.1022.peg

2. geranylgeranyltranstransferase, EC 2.5.1.81
   2-trans,6-trans,10-trans-geranylgeranyl diphosphate(3-) + Isopentenyl diphosphate → all-trans-Pentaprenyl diphosphate + Diphosphate  (cytoplasm)
   Genes: C426_RS06175 or C426_RS04170 or C426_RS06170

3. trans-pentaprenyltranstransferase, EC 2.5.1.90
   Isopentenyl diphosphate + all-trans-Pentaprenyl diphosphate → all-trans-Hexaprenyl diphosphate + Diphosphate  (cytoplasm)
   Genes: C426_RS06175 or C426_RS04170 or C426_RS06170

4. trans-hexaprenyltranstransferase, EC 2.5.1.30
   all-trans-Hexaprenyl diphosphate + Isopentenyl diphosphate → all-trans-Heptaprenyl diphosphate + Diphosphate  (cytoplasm)
   Genes: C426_RS06170 and (C426_RS04170 or C426_RS06175)

5. all-trans-Heptaprenyltransferase, EC 2.5.1.90
   all-trans-Heptaprenyl diphosphate + Isopentenyl diphosphate → all-trans-Octaprenyl diphosphate + Diphosphate  (cytoplasm)

6. dimethylallyl-diphosphate:leachianone-G 2-dimethylallyltransferase
   Dimethylallyl diphosphate + Leachianone G ⇌ Diphosphate + Sophoraflavanone G  (cytoplasm)
   Genes: WP_042753316.1 or C426_RS10125

7. dimethylallyl-diphosphate:naringenin 8-dimethylallyltransferase
   Dimethylallyl diphosphate + Naringenin ⇌ Flavaprenin + Diphosphate  (cytoplasm)
   Genes: C426_RS05200 or WP_003135510.1 or WP_003135211.1

8. S-prenyl-L-cysteine:oxygen oxidoreductase
   H2O + O2 + Prenyl-L-cysteine → L-cysteine + Hydrogen peroxide + Prenal  (cytoplasm)
   Genes: WP_003134962.1 or WP_042753084.1